Path2Models BMID000000140975: Nicotinate and nicotinamide metabolism
Organism: Thermosynechococcus elongatus (strain BP-1)
14 reactions and 13 genes.
The model assigns no subsystems; reactions are grouped by the KEGG pathway of their KEGG reaction, so a group may be only a fragment of its pathway. Arrows are two-way because the pipeline did not curate directions.

1. L-aspartate:oxygen oxidoreductase (MNXR55085_i), EC 1.4.3.16
   H(+) + hydrogen peroxide + Iminoaspartate ⇌ dioxygen + L-aspartate(1-)  (intracellular)
   Genes: tll2408

2. L-aspartate:NADP+ oxidoreductase (deaminating) (MNXR60407_i), EC 1.4.1.21
   H(+) + H(+) + Iminoaspartate + NADPH ⇌ L-aspartate(1-) + NADP(+)  (intracellular)
   Genes: tll2408

3. L-aspartate:NAD+ oxidoreductase (deaminating) (MNXR55081_i), EC 1.4.1.21
   H(+) + H(+) + NADH(2-) + Iminoaspartate ⇌ L-aspartate(1-) + NAD(+)  (intracellular)
   Genes: tll2408

4. deamido-NAD+:ammonia ligase (AMP-forming) (MNXR3769_i), EC 6.3.1.5, 6.3.5.1
   H(+) + diphosphate(3-) + AMP + NAD(+) ⇌ NH4(+) + ATP + deamido-NAD(2-)  (intracellular)
   Genes: tlr1180

5. ATP:nicotinamide-nucleotide adenylyltransferase (MNXR3836_i), EC 2.7.7.1, 2.7.7.18
   H(+) + nicotinate beta-D-ribonucleotide + ATP ⇌ diphosphate(3-) + deamido-NAD(2-)  (intracellular)
   Genes: tlr1178

6. Deamido-NAD+:L-glutamine amido-ligase (AMP-forming) (MNXR33034_i), EC 6.3.1.5, 6.3.5.1
   H2O + ATP + deamido-NAD(2-) + L-glutamine zwitterion ⇌ H(+) + diphosphate(3-) + AMP + NAD(+) + L-glutamate  (intracellular)
   Genes: tlr1180

7. ATP:nicotinamide-nucleotide adenylyltransferase (MNXR3827_i), EC 2.7.7.1, 2.7.7.18
   H(+) + ATP + beta-nicotinamide D-ribonucleotide ⇌ diphosphate(3-) + NAD(+)  (intracellular)
   Genes: tlr1178

8. ATP:NAD+ 2'-phosphotransferase (MNXR3759_i), EC 2.7.1.23
   H(+) + NADP(+) + ADP ⇌ ATP + NAD(+)  (intracellular)
   Genes: tll0858 or tlr0484 or tlr0694 or tlr0696 or tsr0695

9. NADPH:NAD+ oxidoreductase (MNXR3771_i), EC 1.6.1.1, 1.6.1.2
   NADPH + NAD(+) ⇌ NADH(2-) + NADP(+)  (intracellular)
   Genes: tlr0694 or tlr0696 or tsr0695 or tll0858 or tlr0484

10. Nicotinate-nucleotide:pyrophosphate phosphoribosyltransferase (carboxylating) (MNXR55770_i), EC 2.4.2.19
   2 H(+) + 5-phosphoribosyl diphosphate + quinolinate(2-) ⇌ diphosphate(3-) + CO(2) + nicotinate beta-D-ribonucleotide  (intracellular)
   Genes: tll1713

11. Nicotinate D-ribonucleotide phosphohydrolase (MNXR3870_i), EC 3.1.3.5
   nicotinate beta-D-ribonucleotide + H2O ⇌ beta-D-ribosylnicotinate + phosphate  (intracellular)
   Genes: tll1786 or tlr1272

12. Nicotinate D-ribonucleotide:diphosphate phosphoribosyltransferase (MNXR55749_i), EC 2.4.2.11
   H(+) + nicotinate + 5-phosphoribosyl diphosphate ⇌ diphosphate(3-) + nicotinate beta-D-ribonucleotide  (intracellular)
   Genes: tlr1177

13. glycerone phosphate:iminosuccinate alkyltransferase (cyclizing) (MNXR55871_i), EC 2.5.1.72
   Iminoaspartate + glycerone phosphate ⇌ 2 H2O + quinolinate(2-) + phosphate  (intracellular)
   Genes: tll0231

14. Nicotinamide ribonucleotide phosphohydrolase (MNXR15016_i), EC 3.1.3.5
   H2O + beta-nicotinamide D-ribonucleotide ⇌ beta-nicotinamide D-riboside + phosphate  (intracellular)
   Genes: tll1786 or tlr1272

Genes: tll2408, tll0231, tll1713, tll1786, tlr1272, tlr1178, tlr1180, tlr1177, tll0858, tlr0484, tlr0694, tlr0696, tsr0695